Zeatin biosynthesis in Fluviicola taffensis (strain DSM 16823 / RW262 / RW262)
Subsystem of Path2Models BMID000000141601, a genome-scale metabolic model of Fluviicola taffensis (strain DSM 16823 / RW262 / RW262). It holds 1 reaction and 1 gene.
The model assigns no subsystems; reactions are grouped by the KEGG pathway of their KEGG reaction, so a group may be only a fragment of its pathway. Arrows are two-way because the pipeline did not curate directions.

1. delta2-isopentenyl-diphosphate:tRNA isopentenyltransferase, EC 2.5.1.75, 2.5.1.8
   Dimethylallyl diphosphate + polynucleotide <=> diphosphate(3-) + tRNA containing 6-isopentenyladenosine  (intracellular)
   Genes: Fluta_3610